Lipopolysaccharide biosynthesis in Bacillus cereus BAG6O 2
Subsystem of AGORA2 Bacillus cereus BAG6O 2, a genome-scale metabolic model of Bacillus cereus BAG6O 2, version 2.01. It holds 3 reactions and 4 genes.

1. D-glycero-D-manno-heptose 1,7-bisphosphate phosphatase, EC 3.1.3.82, 3.1.3.83
   D-Glycero-D-manno-heptose 1,7-bisphosphate + H2O -> D-Glycero-D-manno-heptose 1-phosphate + phosphate  (cytosol)
   Genes: IEM_RS15765

2. 3-deoxy-manno-octulosonate cytidylyltransferase, EC 2.7.7.38
   CTP + 3-Deoxy-D-manno-2-octulosonate -> CMP-3-deoxy-D-manno-octulosonate + Diphosphate  (cytosol)
   Genes: IEM_RS06605 or WP_000813576.1

3. dTDP-4-dehydrorhamnose reductase, reversible, EC 1.1.1.133
   dTDP-4-dehydro-6-deoxy-L-mannose(2-) + H+ + NADPH <-> dTDP-L-rhamnose + NADP+  (cytosol)
   Genes: IEM_RS20380 or IEM_RS20380